Alanine, aspartate and glutamate metabolism in Ruminococcaceae bacterium CPB6
Subsystem of 1572656.0 (lanl/friendlyNets), a genome-scale metabolic model of Ruminococcaceae bacterium CPB6. It holds 11 reactions and 16 genes.
The model file names no subsystems; reactions are grouped by the subsystem or pathway that their identifiers have in BiGG, VMH, KEGG or MetaCyc, so a group may be only a fragment of its pathway.

reaction | equation | compartment | EC | gene rule | PMID
Carbon-dioxide:ammonia ligase (ADP-forming,carbamate-phosphorylating) | H2O + 2 ATP + CO2 + NH3 → Carbamoylphosphate + 2 ADP + Phosphate + 3 H+ | cytosol | 6.3.4.16, 6.3.4.16- | WP_086035831.1 | -
L-aspartate:L-glutamine amido-ligase (AMP-forming) | L-Glutamine + H2O + ATP + L-Aspartate → L-Asparagine + PPi + AMP + L-Glutamate + 2 H+ | cytosol | 6.3.5.4 | WP_086036254.1 | -
L-glutamine:D-fructose-6-phosphate isomerase (deaminating) | L-Glutamine + D-fructose-6-phosphate ⇌ L-Glutamate + D-Glucosamine phosphate | cytosol | 2.6.1.16 | WP_086035108.1 | -
L-Glutamate:ammonia ligase (ADP-forming) | ATP + NH3 + L-Glutamate → ADP + Phosphate + L-Glutamine + H+ | cytosol | 6.3.1.2 | WP_086036210.1 or WP_086036008.1 | -
L-Glutamine amidohydrolase | H2O + L-Glutamine → NH3 + L-Glutamate | cytosol | 3.5.1.2, 3.5.1.38, 6.3.5.4 | WP_086035519.1 or WP_086036831.1 or WP_086036601.1 | -
L-Glutamate:NADP+ oxidoreductase (deaminating) | H2O + NADP + L-Glutamate ⇌ NADPH + NH3 + 2-Oxoglutarate + H+ | cytosol | 1.4.1.3, 1.4.1.4 | WP_086035106.1 | -
L-Aspartate:2-oxoglutarate aminotransferase | 2-Oxoglutarate + L-Aspartate ⇌ L-Glutamate + Oxaloacetate | cytosol | 2.6.1.1 | WP_086036908.1 or WP_086035414.1 or WP_086035082.1 or WP_157658938.1 | -
L-glutamine:D-fructose-6-phosphate isomerase (deaminating) | 6-O-phosphonato-beta-D-fructofuranose + L-Glutamine → L-Glutamate + D-Glucosamine phosphate | cytosol | 2.6.1.16 | - | -
L-Asparagine amidohydrolase | H2O + L-Asparagine → NH3 + L-Aspartate | cytosol | 3.5.1.1, 3.5.1.38 | WP_086035950.1 | -
L-Citrulline:L-aspartate ligase (AMP-forming) | Citrulline + ATP + L-Aspartate → PPi + AMP + 2 H+ + L-Argininosuccinate | cytosol | 6.3.4.5 | WP_086034948.1 | -
2-(Nomega-L-arginino)succinate arginine-lyase (fumarate-forming) | L-Argininosuccinate ⇌ L-Arginine + Fumarate | cytosol | 4.3.2.1 | WP_086036685.1 | -

Genes: WP_086036254.1, WP_086036685.1, WP_086035108.1, WP_086036210.1, WP_086036008.1, WP_086035831.1, WP_086035519.1, WP_086036831.1, WP_086036601.1, WP_086035106.1, WP_086036908.1, WP_086035414.1, WP_086035082.1, WP_157658938.1, WP_086034948.1, WP_086035950.1